One subsystem of AGORA2 Enterococcus faecalis TX4248, a genome-scale metabolic model of Enterococcus faecalis TX4248, version 2.01: 11 reactions and 14 genes.

1. adenylsuccinate lyase, EC 4.3.2.2
   N6-(1,2-Dicarboxyethyl)-AMP <=> AMP + Fumarate  (cytosol)
   Genes: (HMPREF9498_RS18030 or WP_002356808.1) or (WP_002356808.1 or HMPREF9498_RS18030)

2. adenylosuccinate lyase, EC 4.3.2.2
   (S)-2-[5-Amino-1-(5-phospho-D-ribosyl)imidazole-4-carboxamido]succinate <=> 5-Amino-1-(5-Phospho-D-ribosyl)imidazole-4-carboxamide + Fumarate  (cytosol)
   Genes: (HMPREF9498_RS18030 or WP_002356808.1) or (WP_002356808.1 or HMPREF9498_RS18030)

3. Phosphoribosylaminoimidazolecarboxamide Formyltransferase, EC 2.1.2.3
   10-Formyltetrahydrofolate + 5-Amino-1-(5-Phospho-D-ribosyl)imidazole-4-carboxamide <=> 5-Formamido-1-(5-phospho-D-ribosyl)imidazole-4-carboxamide + 5,6,7,8-Tetrahydrofolate  (cytosol)
   Genes: 749495.4.1597_12.peg

4. IMP Cyclohydrolase, EC 2.1.2.3, 3.5.4.10
   H2O + IMP <=> 5-Formamido-1-(5-phospho-D-ribosyl)imidazole-4-carboxamide  (cytosol)
   Genes: 749495.4.1597_12.peg

5. Glutamine Phosphoribosyldiphosphate Amidotransferase, EC 2.4.2.14
   L-glutamine + H2O + 5-Phospho-alpha-D-ribose 1-diphosphate => L-glutamate + Diphosphate + 5-Phospho-beta-D-ribosylamine  (cytosol)
   Genes: 749495.4.1600.peg

6. phosphoribosylglycinamide synthetase, EC 6.3.4.13
   ATP + Glycine + 5-Phospho-beta-D-ribosylamine => ADP + N1-(5-Phospho-D-ribosyl)glycinamide + H+ + phosphate  (cytosol)
   Genes: 749495.4.1596.peg

7. phosphoribosylglycinamide formyltransferase, irreversible, EC 2.1.2.2
   10-Formyltetrahydrofolate + N1-(5-Phospho-D-ribosyl)glycinamide => N2-Formyl-N1-(5-phospho-D-ribosyl)glycinamide + H+ + 5,6,7,8-Tetrahydrofolate  (cytosol)
   Genes: 749495.4.1598_3.peg

8. Phosphoribosylformylglycinamidine Synthase, EC 6.3.5.3
   ATP + N2-Formyl-N1-(5-phospho-D-ribosyl)glycinamide + L-glutamine + H2O => ADP + 2-(Formamido)-N1-(5-phospho-D-ribosyl)acetamidine + L-glutamate + H+ + phosphate  (cytosol)
   Genes: 749495.4.1601_5.peg or 749495.4.1602_6.peg or 749495.4.1603_7.peg

9. phosphoribosylaminoimidazole synthase, EC 6.3.3.1
   ATP + 2-(Formamido)-N1-(5-phospho-D-ribosyl)acetamidine => ADP + 5-amino-1-(5-phospho-D-ribosyl)imidazole + 2 H+ + phosphate  (cytosol)
   Genes: 749495.4.1599_8.peg

10. Phosphoribosylaminoimidazole carboxylase, EC 4.1.1.21
   5-amino-1-(5-phospho-D-ribosyl)imidazole + ATP + Bicarbonate => 5-amino-1-(5-phospho-D-ribosyl)imidazole-4-carboxylate + ADP + H+ + phosphate  (cytosol)
   Genes: 749495.4.1605_9.peg or 749495.4.1606_22.peg or 749495.4.2756_15.peg

11. phosphoribosylaminoimidazolesuccinocarboxamide synthase, EC 6.3.2.6
   5-amino-1-(5-phospho-D-ribosyl)imidazole-4-carboxylate + L-aspartate + ATP => (S)-2-[5-Amino-1-(5-phospho-D-ribosyl)imidazole-4-carboxamido]succinate + ADP + H+ + phosphate  (cytosol)
   Genes: 749495.4.1604_10.peg

Genes: HMPREF9498_RS18030, WP_002356808.1, 749495.4.1597_12.peg, 749495.4.1605_9.peg, 749495.4.1606_22.peg, 749495.4.2756_15.peg, 749495.4.1598_3.peg, 749495.4.1600.peg, 749495.4.1596.peg, 749495.4.1599_8.peg, 749495.4.1604_10.peg, 749495.4.1601_5.peg, 749495.4.1602_6.peg, 749495.4.1603_7.peg

Subsystem: Purine synthesis